One subsystem of SRR9220398.asm1 (Gibbons-Lab/2021_microbiome_course_data), a genome-scale metabolic model of an organism or community that the file does not name: 13 reactions and 12 genes.
The model file names no subsystems; reactions are grouped by the subsystem or pathway that their identifiers have in BiGG, VMH, KEGG or MetaCyc, so a group may be only a fragment of its pathway.

- 2-Amino-4-hydroxy-6-(erythro-1,2,3-trihydroxypropyl)dihydropteridine triphosphate + 3 H2O => Dihydroneopterin + 2 H+ + 3 Phosphate in the cytosol. Alkaline phosphatase  Dihydroneopterin (EC 3.1.3.1), encoded by k141_1437_49.
- Folate + Nicotinamide adenine dinucleotide phosphate - reduced + H+ => 7,8-Dihydrofolate + Nicotinamide adenine dinucleotide phosphate in the cytosol. Folate reductase (EC 1.5.1.3), encoded by k141_494_63 or k141_579_10.
- ATP + Formate + 5,6,7,8-Tetrahydrofolate => 10-Formyltetrahydrofolate + ADP + Phosphate in the cytosol. Formate-tetrahydrofolate ligase (EC 6.3.4.3), encoded by k141_304_18 or k141_533_34.
- H2O + 5,10-Methenyltetrahydrofolate <=> 10-Formyltetrahydrofolate + H+ in the cytosol. Methenyltetrahydrofolate cyclohydrolase (EC 1.5.1.15, 3.5.4.9), encoded by k141_1000_3 or k141_304_18 or k141_533_34.
- Glycolaldehyde + H2O + Nicotinamide adenine dinucleotide => Glycolate + 2 H+ + Nicotinamide adenine dinucleotide - reduced in the cytosol. Glycolaldehyde dehydrogenase (EC 1.2.1.21), encoded by k141_1035_20.
- Glycine + Nicotinamide adenine dinucleotide + 5,6,7,8-Tetrahydrofolate => CO2 + 5,10-Methylenetetrahydrofolate + Nicotinamide adenine dinucleotide - reduced + Ammonium in the cytosol. Glycine Cleavage System (EC 1.4.4.2, 1.8.1.4, 2.1.2.10), encoded by k141_620_53 or (k141_205_58 and k141_620_53).
- 5,10-Methylenetetrahydrofolate + Nicotinamide adenine dinucleotide phosphate <=> 5,10-Methenyltetrahydrofolate + Nicotinamide adenine dinucleotide phosphate - reduced in the cytosol. Methylenetetrahydrofolate dehydrogenase (NADP) (EC 1.5.1.5), encoded by k141_1000_3 or k141_304_18 or k141_533_34.
- H2O + 5,10-Methenyltetrahydrofolate => 10-Formyltetrahydrofolate + H+ in the cytosol. Methenyltetrahydrofolate cyclohydrolase (EC 1.5.1.15, 3.5.4.9), encoded by k141_533_34.
- H2O + 5,10-Methenyltetrahydrofolate => 5-Formyltetrahydrofolate + H+ in the cytosol. Tetrahydrofolate aminomethyltransferase (EC 2.1.2.10), encoded by k141_205_43.
- 5-Formyltetrahydrofolate + H+ => H2O + 5,10-Methenyltetrahydrofolate in the cytosol. Aminomethyltransferase (EC 2.1.2.10), encoded by k141_579_5.
- 5-Formyltetrahydrofolate + ATP => ADP + 5,10-Methenyltetrahydrofolate + Phosphate in the cytosol. 5 formethyltetrahydrofolate cyclo ligase (EC 6.3.3.2), encoded by k141_579_5.
- 5,10-Methylenetetrahydrofolate + Nicotinamide adenine dinucleotide => 5,10-Methenyltetrahydrofolate + Nicotinamide adenine dinucleotide - reduced in the cytosol. Methylenetetrahydrofolate dehydrogenase  NAD (EC 1.5.1.15), encoded by k141_1000_3 or k141_304_62 or k141_533_34.
- 2 H+ + 5,10-Methylenetetrahydrofolate + Nicotinamide adenine dinucleotide - reduced => 5-Methyltetrahydrofolate + Nicotinamide adenine dinucleotide in the cytosol. 5,10-methylenetetrahydrofolate reductase (NADH) (EC 1.5.1.20), no gene assigned.

Subsystem: Folate Metabolism